AGORA2 Bacillus cereus VD014: Starch and sucrose metabolism
Organism: Bacillus cereus VD014
24 reactions and 20 genes.

reaction | equation | compartment | EC | gene rule | PMID
AMY1e: Alpha-Amylase, Extracellular (Strch1 -> Strch2) | 8 Water + starch, structure 1 (1,6-{7[1,4-Glc], 4[1,4-Glc]}) → 8 D-glucose + starch, structure 2 (1,6-{2[1,4-Glc], [1,4-Glc]}) | extracellular space | - | - | -
O16G2e: Oligo-1, 6-Glucosidase (Strch2 ->Strch3), Extracellular | Water + starch, structure 2 (1,6-{2[1,4-Glc], [1,4-Glc]}) → D-glucose + Maltose | extracellular space | - | - | -
AMY2e: Alpha-Amylase, Extracellular (Glygn2 -> Glygn4) | glycogen, structure 2 (glycogenin-1,6-{7[1,4-Glc], 4[1,4-Glc]}) + 8 Water → 8 D-glucose + glycogen, structure 4 (glycogenin-1,6-{2[1,4-Glc], [1,4-Glc]}) | extracellular space | - | - | -
O16G1e: Oligo-1, 6-Glucosidase (Glygn4 -> Glygn5), Extracellular | glycogen, structure 4 (glycogenin-1,6-{2[1,4-Glc], [1,4-Glc]}) + Water → D-glucose + glycogen, structure 5 (glycogenin-2[1,4-Glc]) | extracellular space | - | - | -
GAMYe: Glucoamylase, Extracellular (Glygn5 -> Malt) | glycogen, structure 5 (glycogenin-2[1,4-Glc]) + Water → Tyr-194 of apo-glycogenin protein (primer for glycogen synthesis) + Maltose | extracellular space | - | - | -
BGLA: 1,4-beta-D-Glucan glucohydrolase | cellobiose + Water → 2 D-glucose | cytosol | 3.2.1.21 | IIA_RS30595 | -
MADGBG: beta-glucosidase (methyl-alpha-D-glucoside) | Water + alpha-Methyl-D-glucoside ⇌ D-glucose + methanol | cytosol | 3.2.1.21 | IIA_RS30595 | -
MBDGBG: beta-glucosidase | Water + beta-Methylglucoside ⇌ D-glucose + methanol | cytosol | 3.2.1.21 | IIA_RS30595 | -
S1FBFRCTSLT: Sucrose:sucrose 1F-beta-D-fructosyltransferase | 2 Sucrose ⇌ 1F-beta-D-Fructosylsucrose + D-glucose | cytosol | - | WP_000150178.1 or IIA_RS22395 or IIA_RS02485 or WP_000658370.1 | -
DEXTRINASE: Maltodextrin glucosidase (dextrin) | Dextrin + 5 Water → 6 D-glucose | cytosol | 3.2.1.20 | WP_003302590.1 or WP_001044746.1 or IIA_RS18970 | -
GLCS1: glycogen synthase (ADPGlc) | ADP alpha-D-glucoside(2-) → ADP + Glycogen + proton | cytosol | 2.4.1.21 | IIA_RS23335 | -
GLCP: glycogen phosphorylase | Glycogen + hydrogenphosphate → D-Glucose 1-phosphate | cytosol | - | WP_000494102.1 or IIA_RS23330 | -
G16BPSi: 3 phospho D glyceroyl phosphate alpha D glucose 1 phosphate 6 phosphotransferase | 3-Phospho-D-glyceroyl phosphate + D-Glucose 1-phosphate → 3-Phospho-D-glycerate + Alpha-D-Glucose 1,6-bisphosphate | cytosol | - | IIA_RS21955 | -
G1PCT: Glucose-1-phosphate cytidylyltransferase (EC 2.7.7.33) | CTP + D-Glucose 1-phosphate + proton ⇌ CDPglucose + Diphosphate | cytosol | 2.7.7.33 | WP_000648807.1 or IIA_RS15690 | -
G1PPTi: D Glucose 1 phosphate D glucose 1 phosphate 6 phosphotransferase irreversible | 2 D-Glucose 1-phosphate + proton → Alpha-D-Glucose 1,6-bisphosphate + D-glucose | cytosol | - | WP_001227507.1 | -
ISOMALT: Isomaltose 6-alpha-D-glucanohydrolase | Water + Isomaltose, Brachiose → 2 D-glucose | cytosol | 3.2.1.10 | WP_001044746.1 or WP_003302590.1 or IIA_RS18970 | -
MLTG5: Maltodextrin glucosidase (maltoheptaose) | Water + maltoheptaose → D-glucose + Maltohexaose | cytosol | 3.2.1.1 | IIA_RS18970 or WP_001044746.1 or WP_003302590.1 | -
MLTG4: Maltodextrin glucosidase (maltohexaose) | Water + Maltohexaose → D-glucose + maltopentaose | cytosol | 3.2.1.1 | WP_001044746.1 or WP_003302590.1 or IIA_RS18970 | -
MLTG3: Maltodextrin glucosidase (maltopentaose) | Water + maltopentaose → D-glucose + Maltotetraose | cytosol | 3.2.1.1 | IIA_RS18970 or WP_003302590.1 or WP_001044746.1 | -
MLTG2: Maltodextrin glucosidase (maltotetraose) | Water + Maltotetraose → D-glucose + maltotriose | cytosol | 3.2.1.1 | WP_003302590.1 or WP_001044746.1 or IIA_RS18970 | -
MLTG1: Maltodextrin Glucosidase (Maltotriose) | Water + maltotriose → D-glucose + Maltose | cytosol | 3.2.1.20 | IIA_RS18970 or WP_003302590.1 or WP_001044746.1 | -
MALT: Alpha-Glucosidase | Water + Maltose → 2 D-glucose | cytosol | 3.2.1.20 | (IIA_RS18970 or WP_001044746.1 or WP_003302590.1) or IIA_RS01565 | -
MALTATr: maltose O-acetyltransferase | Acetyl-CoA + Maltose ⇌ Acetyl-maltose + Coenzyme A | cytosol | 2.3.1.79 | (IIA_RS22255 or WP_000801692.1) or IIA_RS11805 | -
TRE6PH: trehalose-6-phosphate hydrolase | Water + alpha,alpha-Trehalose 6-phosphate → D-Glucose 6-phosphate + D-glucose | cytosol | 3.2.1.93 | IIA_RS02645 | -

Genes: IIA_RS30595, WP_003302590.1, WP_001044746.1, IIA_RS18970, IIA_RS21955, WP_000648807.1, IIA_RS15690, WP_001227507.1, WP_000494102.1, IIA_RS23330, IIA_RS23335, IIA_RS01565, IIA_RS22255, WP_000801692.1, IIA_RS11805, WP_000150178.1, IIA_RS22395, IIA_RS02485, WP_000658370.1, IIA_RS02645